One subsystem of SRR9220193.asm1 (Gibbons-Lab/2021_microbiome_course_data), a genome-scale metabolic model of an organism or community that the file does not name: 6 reactions and 9 genes.
The model file names no subsystems; reactions are grouped by the subsystem or pathway that their identifiers have in BiGG, VMH, KEGG or MetaCyc, so a group may be only a fragment of its pathway.

1. 2-dehydro-3-deoxy-phosphogluconate aldolase, EC 4.1.3.16, 4.1.3.42
   4 Hydroxy 2 oxoglutarate ⇌ Glyoxylate + Pyruvate  (cytosol)
   Genes: k141_23_15 or (k141_67_26 and k141_67_33)

2. Glyoxylate oxidase
   Glyoxylate + H2O + NAD+ → 2 H+ + NADH + Oxalate  (cytosol)
   Genes: k141_166_20 or k141_173_24 or k141_27_6

3. Glyoxylate dehydrogenase, EC 1.2.3.5
   Glyoxylate + H2O + O2 → Hydrogen peroxide + H+ + Oxalate  (cytosol)
   Genes: k141_23_19

4. Serine-glyoxilate aminotransferase, EC 2.6.1.45
   Glyoxylate + L-Serine ⇌ Glycine + Hydroxypyruvate  (cytosol)

5. (3R)-3-Hydroxybutanoyl-CoA hydro-lyase, EC 4.2.1.55
   (R)-3-Hydroxybutyryl-CoA ⇌ Crotonoyl-CoA + H2O  (cytosol)
   Genes: k141_5_9

6. Tartronate semialdehyde reductase (NADP)
   2-Hydroxy-3-oxopropanoate + H+ + NADPH → (R)-Glycerate + NADP+  (cytosol)
   Genes: k141_131_50

Genes: k141_23_15, k141_67_26, k141_67_33, k141_166_20, k141_173_24, k141_27_6, k141_23_19, k141_5_9, k141_131_50

Subsystem: Glyoxylate and dicarboxylate metabolism